AGORA2 Salmonella enterica subsp enterica serovar Agona str 07 O 05: Unassigned
Organism: Salmonella enterica subsp enterica serovar Agona str 07 O 05
6 reactions and 15 genes.

1. Oxaloacetate Decarboxylase (OAADC), EC 1.1.1.38, 1.1.1.40, 4.1.1.-, 4.1.1.3
   H+ + Oxaloacetate -> CO2 + Pyruvate  (cytosol)
   Genes: (SA07_RS26755 or SA07_RS05795 or SA07_RS08725) or SA07_RS11130

2. Propanoate:CoA ligase (AMP-forming) irreversible (r0318i)
   ATP + H+ + Propionate -> Propinol adenylate + Diphosphate  (cytosol)
   Genes: WP_000083877.1 or SA07_RS25180

3. Propinol Adenylate:Coa Ligase (AMP-Forming) Ec:6.2.1.17 Ec:6.2.1.1 (r0220)
   Propinol adenylate + CoA <-> AMP + H+ + Propanoyl-CoA  (cytosol)
   Genes: WP_000083877.1 or SA07_RS25180

4. ATP:(R)-Glycerate 3-Phosphotransferase Ec:2.7.1.31 (r0339)
   ATP + D-glycerate -> 3-Phospho-D-glycerate + ADP + H+  (cytosol)
   Genes: (WP_000706487.1 or WP_000706369.1 or SA07_RS07905 or SA07_RS16930 or SA07_RS11845 or WP_000706331.1) or (SA07_RS12120 or SA07_RS09780)

5. Isocitrate:NADP+ Oxidoreductase (Decarboxylating) Ec:1.1.1.42 (r0422)
   Isocitrate + NADP+ <-> oxalatosuccinate(3-) + H+ + NADPH  (cytosol)
   Genes: SA07_RS20340

6. Oxalosuccinate:NADP+ Oxidoreductase (Decarboxylating) Ec:1.1.1.42 (r0082)
   oxalatosuccinate(3-) + H+ -> 2-Oxoglutarate + CO2  (cytosol)
   Genes: SA07_RS20340